Alternate Carbon Metabolism in an organism or community that the file does not name
Subsystem of bin_101 (msysbio/microbetag), a genome-scale metabolic model of an organism or community that the file does not name. It holds 56 reactions and 40 genes.
The model file names no subsystems; reactions are grouped by the subsystem or pathway that their identifiers have in BiGG, VMH, KEGG or MetaCyc, so a group may be only a fragment of its pathway.

- N-acetylmuramate 6-phosphate + H2O -> N-Acetyl-D-glucosamine 6-phosphate + D-Lactate in the cytosol. N-acetylmuramate 6-phosphate hydrolase (EC 4.2.1.126), encoded by c_000000010353_12. Rhea 26410, 26411; KEGG R08555; MetaNetX MNXR95273.
- N-Acetyl-D-glucosamine 6-phosphate + H2O -> Acetate + D-Glucosamine 6-phosphate in the cytosol. N-acetylglucosamine-6-phosphate deacetylase (EC 3.5.1.25), encoded by c_000000010353_15. Rhea 22936, 22937; KEGG R02059; MetaNetX MNXR95528.
- D-Glucosamine 6-phosphate + H2O -> D-Fructose 6-phosphate + Ammonium in the cytosol. Glucosamine-6-phosphate deaminase (EC 3.5.99.6), encoded by c_000000010353_16. KEGG R00765; MetaNetX MNXR99905.
- N-Acetylneuraminate -> N-Acetyl-D-mannosamine + Pyruvate in the cytosol. N-Acetylneuraminate lyase (EC 4.1.3.3), no gene assigned. Rhea 23296, 23297; KEGG R01811; MetaNetX MNXR95296.
- Methylisocitrate <-> Pyruvate + Succinate in the cytosol. Methylisocitrate lyase (EC 4.1.3.30), encoded by c_000000050875_10. Rhea 16809, 16810; KEGG R00409; MetaNetX MNXR101415.
- D-Glyceraldehyde + H+ + NADH <-> Glycerol + NAD+ in the cytosol. Alcohol dehydrogenase (glycerol) (EC 1.1.1.21, 1.1.1.72), encoded by c_000000343917_3. Rhea 30027, 30028; KEGG R01036; MetaNetX MNXR95709.
- Glycerol + NAD+ -> Dihydroxyacetone + H+ + NADH in the cytosol. Glycerol dehydrogenase (EC 1.1.1.6), encoded by c_000000006615_9. Rhea 13769, 13770; KEGG R01034; MetaNetX MNXR100326.
- Dihydroxyacetone + Phosphoenolpyruvate -> Dihydroxyacetone phosphate + Pyruvate in the cytosol. Dihydroxyacetone phosphotransferase (EC 2.7.1.121), no gene assigned. Rhea 18381, 18382; KEGG R01012; MetaNetX MNXR97364.
- Dihydroxyacetone phosphate + H2O -> Dihydroxyacetone + Phosphate in the cytosol. Alkaline phosphatase (EC 3.1.3.1, 3.1.3.2), encoded by c_000000008294_1. Rhea 51728, 51729; KEGG R01010; MetaNetX MNXR95764.
- L-Fuculose 1-phosphate <-> Dihydroxyacetone phosphate + L-Lactaldehyde in the cytosol. L-fuculose 1-phosphate aldolase (EC 4.1.2.17), encoded by c_000000053015_2. Rhea 12933, 12934; KEGG R02262; MetaNetX MNXR99470.
- Glycerol 3-phosphate + NADP+ <-> Dihydroxyacetone phosphate + H+ + NADPH in the cytosol. Glycerol-3-phosphate dehydrogenase (NADP) (EC 1.1.1.94), encoded by c_000000001749_47. Rhea 11096, 11097; KEGG R00844; MetaNetX MNXR99877.
- D-Tagatose 1,6-biphosphate <-> Dihydroxyacetone phosphate + Glyceraldehyde 3-phosphate in the cytosol. Tagatose-bisphosphate aldolase (EC 4.1.2.40), encoded by c_000000001749_80. Rhea 22948, 22949; KEGG R01069; MetaNetX MNXR104798.
- ATP + Glycerol -> ADP + Glycerol 3-phosphate + H+ in the cytosol. Glycerol kinase (EC 2.7.1.30), encoded by c_000000143260_4. Rhea 21644, 21645; KEGG R00847; MetaNetX MNXR100348.
- Butanol + NAD+ <-> Butanal + H+ + NADH in the cytosol. Alcohol dehydrogenase (butanol) (EC 1.1.1.-), encoded by c_000000343917_3. Rhea 33199, 33200; KEGG R03544; MetaNetX MNXR95728.
- Allantoate + 2 H2O + 2 H+ -> CO2 + 2 Ammonium + (-)-Ureidoglycolate in the cytosol. Allantoate amidohydrolase (EC 3.5.3.9), encoded by c_000000004953_48. Rhea 32279, 32280; MetaNetX MNXR95768.
- Cyclic diguanosine monophosphate + H2O -> 5-Phosphoguanylyl(3->5)guanosine + H+ in the cytosol. 3,5-cyclic-nucleotide phosphodiesterase, encoded by c_000000011028_2 or c_000000048118_11. MetaNetX MNXR96524.
- 2-Dehydro-3-deoxy-D-gluconate + ATP -> 2-Dehydro-3-deoxy-D-gluconate 6-phosphate + ADP + H+ in the cytosol. 2-dehydro-3-deoxygluconokinase (EC 2.7.1.178, 2.7.1.45), encoded by c_000000013375_23. Rhea 14797, 14798; KEGG R01541; MetaNetX MNXR138209.
- 2,4-Dihydroxyhept-2-enedioate -> Pyruvate + Succinic semialdehyde in the cytosol. 2,4-dihydroxyhept-2-ene-1,7-dioic acid aldolase (EC 4.1.2.52), no gene assigned. KEGG R01647; MetaNetX MNXR138233.
- ATP + Deoxyribose -> 2-Deoxy-D-ribose 5-phosphate + ADP + H+ in the cytosol. Deoxyribokinase (EC 2.7.1.15), encoded by c_000000010353_6. KEGG R02750; MetaNetX MNXR97781.
- 2-Deoxy-D-ribose 5-phosphate -> Acetaldehyde + Glyceraldehyde 3-phosphate in the cytosol. Deoxyribose-phosphate aldolase (EC 4.1.2.4), encoded by c_000000001810_83. Rhea 12821, 12822; KEGG R01066; MetaNetX MNXR97787.
- H2O + Sucrose 6-phosphate -> D-Fructose + D-Glucose 6-phosphate in the cytosol. Beta-fructofuranosidase (EC 3.2.1.26), encoded by c_000000004947_45. KEGG R03921; MetaNetX MNXR99590.
- ATP + D-Fructose -> ADP + D-Fructose 6-phosphate + H+ in the cytosol. Hexokinase (D-fructose:ATP) (EC 2.7.1.1, 2.7.1.4), encoded by c_000000016235_5. KEGG R00867; MetaNetX MNXR100614.
- D-Glucose 1-phosphate <-> D-Glucose 6-phosphate in the cytosol. Phosphoglucomutase (EC 5.4.2.2, 5.4.2.5, 5.4.2.8), encoded by c_000000007451_35 or c_000000009675_11. KEGG R08639; MetaNetX MNXR102548.
- D-Glucose 6-phosphate + UDPglucose -> H+ + Alpha,alpha'-Trehalose 6-phosphate + UDP in the cytosol. Alpha,alpha-trehalose-phosphate synthase (UDP-forming) (EC 2.4.1.15), encoded by c_000000013375_10. Rhea 18889, 18890; KEGG R00836, R06043; MetaNetX MNXR143415.
- H2O + Alpha,alpha'-Trehalose 6-phosphate -> Phosphate + Trehalose in the cytosol. Trehalose-phosphatase (EC 3.1.3.12), encoded by c_000000013375_10. Rhea 23420, 23421; KEGG R02778, R06228; MetaNetX MNXR104926.
- Trehalose <-> Maltose in the cytosol. Maltose trehalose isomerase (EC 5.4.99.16), encoded by c_000000074915_4. Rhea 15145, 15146; KEGG R01557, R06218; MetaNetX MNXR101757.
- Phosphate + Trehalose -> D-Glucose 1-phosphate + D-Glucose in the cytosol. TREP, no gene assigned.
- Maltopentaose + Phosphate <-> D-Glucose 1-phosphate + Maltotetraose in the cytosol. Maltodextrin phosphorylase (maltopentaose) (EC 2.4.1.1), no gene assigned. Rhea 29647, 29648; MetaNetX MNXR101632.
- Maltohexaose + Phosphate <-> D-Glucose 1-phosphate + Maltopentaose in the cytosol. Maltodextrin phosphorylase (maltohexaose) (EC 2.4.1.1), no gene assigned. Rhea 29683, 29684; MetaNetX MNXR101633.
- Maltoheptaose + Phosphate <-> D-Glucose 1-phosphate + Maltohexaose in the cytosol. Maltodextrin phosphorylase (maltoheptaose) (EC 2.4.1.1), no gene assigned. MetaNetX MNXR101634.
- Alpha-D-Galactose 1-phosphate + UDPglucose <-> D-Glucose 1-phosphate + UDPgalactose in the cytosol. UDPglucose--hexose-1-phosphate uridylyltransferase (EC 2.7.7.12), encoded by c_000000009675_6. Rhea 13989, 13990; KEGG R00955; MetaNetX MNXR143436.
- UDPglucose <-> UDPgalactose in the cytosol. UDPglucose 4-epimerase (EC 5.1.3.2), encoded by c_000000004018_49. Rhea 22168, 22169; KEGG R00291; MetaNetX MNXR143428.
- H2O + Maltotetraose -> D-Glucose + Maltotriose in the cytosol. Maltodextrin glucosidase (maltotetraose), no gene assigned. MetaNetX MNXR101620.
- H2O + Maltotriose -> D-Glucose + Maltose in the cytosol. Maltodextrin glucosidase (maltotriose) (EC 3.2.1.20), no gene assigned. MetaNetX MNXR101619.
- ATP + D-Fructose 1-phosphate -> ADP + D-Fructose 1,6-bisphosphate + H+ in the cytosol. Fructose-1-phosphate kinase (EC 2.7.1.56), encoded by c_000000005333_45. Rhea 14213, 14214; MetaNetX MNXR99652.
- Glycolate + Menaquinone 8 -> Glyoxylate + Menaquinol 8 in the cytosol. Glycolate oxidase, encoded by c_000000006615_8. MetaNetX MNXR100340.
- L-Glutamate + Glyoxylate -> 2-Oxoglutarate + Glycine in the cytosol. Glycine transaminase (EC 2.6.1.4, 2.6.1.44), encoded by c_000000020817_1. Rhea 14089, 14090; KEGG R00372; MetaNetX MNXR100364.
- H+ + Hydroxypyruvate + NADH -> (R)-Glycerate + NAD+ in the cytosol. Hydroxypyruvate reductase (NADH) (EC 1.1.1.26, 1.1.1.29, 1.1.1.81), encoded by c_000000002415_77 or c_000000020817_2. Rhea 17905, 17906; KEGG R01388; MetaNetX MNXR100325.
- H+ + Hydroxypyruvate + NADPH -> (R)-Glycerate + NADP+ in the cytosol. Hydroxypyruvate reductase (NADPH) (EC 1.1.1.79, 1.1.1.81), encoded by c_000000009178_33 or c_000000020817_2. Rhea 18657, 18658; KEGG R01392; MetaNetX MNXR100336.
- H2O + Lactose -> D-Galactose + D-Glucose in the periplasm. B-galactosidase (EC 3.2.1.108, 3.2.1.23), no gene assigned. Rhea 10076, 10077; KEGG R01100, R06114; MetaNetX MNXR101000.
- 2-Oxobutanoate + CoA -> Formate + Propanoyl-CoA in the cytosol. 2-Oxobutanoate formate lyase (EC 2.3.1.54), encoded by c_000000006513_29 or c_000000006513_30. Rhea 28054, 28055; KEGG R06987; MetaNetX MNXR102135.
- H2O + Oxaloacetate + Propanoyl-CoA -> 2-Methylcitrate + CoA + H+ in the cytosol. 2-methylcitrate synthase (EC 2.3.3.5), no gene assigned. Rhea 23780, 23781; KEGG R00931; MetaNetX MNXR101417.
- 2-Methylcitrate -> Cis-2-Methylaconitate + H2O in the cytosol. 2-methylcitrate dehydratase (EC 4.2.1.79), no gene assigned. Rhea 17725, 17726; KEGG R04424; MetaNetX MNXR101413.
- Cis-2-Methylaconitate + H2O <-> Methylisocitrate in the cytosol. 2-methylisocitrate dehydratase (EC 4.2.1.99), encoded by c_000000050875_8. Rhea 17941, 17942; KEGG R04425; MetaNetX MNXR101580.
- ATP + D-Tagatose 6-phosphate -> ADP + H+ + D-Tagatose 1,6-biphosphate in the cytosol. Phosphofructokinase (EC 2.7.1.11, 2.7.1.144, 2.7.1.56), encoded by c_000000001749_81 or c_000000009675_4. Rhea 12420, 12421; KEGG R03236; MetaNetX MNXR102509.
- D-Mannose 1-phosphate <-> D-Mannose 6-phosphate in the cytosol. Phosphomannomutase (EC 5.4.2.8), encoded by c_000000009675_11. Rhea 11140, 11141; KEGG R01818; MetaNetX MNXR101729.
- Alpha-D-Ribose 1-phosphate <-> Alpha-D-Ribose 5-phosphate in the cytosol. Phosphopentomutase (EC 5.4.2.2, 5.4.2.7), encoded by c_000000009675_11. MetaNetX MNXR103115.
- ATP + D-Ribose -> ADP + H+ + Alpha-D-Ribose 5-phosphate in the cytosol. Ribokinase (EC 2.7.1.15), encoded by c_000000010353_6. MetaNetX MNXR103431.
- H2O + Sucrose -> D-Fructose + D-Glucose in the cytosol. Sucrose hydrolyzing enzyme (EC 2.4.1.10, 2.4.1.4, 2.4.1.9, 3.2.1.10, 3.2.1.20, 3.2.1.26, 3.2.1.48), encoded by c_000000004947_45. KEGG R00801, R06087; MetaNetX MNXR104638.
- L-tartrate -> H2O + Oxaloacetate in the cytosol. L(+)-tartrate dehydratase (EC 4.2.1.32), encoded by c_000000002415_38. Rhea 15413, 15414; KEGG R00339; MetaNetX MNXR104718.
- D-Xylose <-> D-Xylulose in the cytosol. Xylose isomerase (EC 5.3.1.5), no gene assigned. Rhea 22816, 22817; KEGG R01432; MetaNetX MNXR105253.
- ATP + D-Xylulose -> ADP + H+ + D-Xylulose 5-phosphate in the cytosol. Xylulokinase (EC 2.7.1.17), encoded by c_000000026983_4. Rhea 10964, 10965; KEGG R01639; MetaNetX MNXR105255.
- Gamma-glutamyl-gamma-butyraldehyde + H2O + NADP+ <-> Gamma-glutamyl-gamma aminobutyric acid + 2 H+ + NADPH in the cytosol. Gamma-glutamyl-gamma aminobutyric acid dehydrogenase (EC 1.2.1.-), no gene assigned. Rhea 28410, 28411; KEGG R07418; MetaNetX MNXR100113.
- Gamma-glutamyl-gamma aminobutyric acid + H2O -> 4-Aminobutanoate + L-Glutamate in the cytosol. Gamma-glutamyl-gamma-aminobutyric acid hydrolase (EC 3.5.1.94), encoded by c_000000004142_4 or c_000000051209_8. Rhea 19737, 19738; KEGG R07419; MetaNetX MNXR100114.
- ATP + L-Glutamate + Putrescine -> ADP + Gamma-glutamyl-putrescine + H+ + Phosphate in the cytosol. Gamma glutamyl putrescine synthase (EC 6.3.1.11), no gene assigned. MetaNetX MNXR100132.
- Gamma-glutamyl-putrescine + H2O + O2 -> Gamma-glutamyl-gamma-butyraldehyde + Hydrogen peroxide + Ammonium in the cytosol. Gamma glutamyl putrescine oxidase, no gene assigned. MetaNetX MNXR100131.